N-glycan biosynthesis in Saccharomyces cerevisiae S288C
Subsystem of The Consensus Genome-Scale Metabolic Model of Yeast (hongzhonglu/digital_cell_course), a genome-scale metabolic model of Saccharomyces cerevisiae S288C. It holds 7 reactions and 18 genes.

1. alpha 1,2-mannosyltransferase, EC 2.4.1.-
   beta-D-mannosyldiacetylchitobiosyldiphosphodolichol + GDP-alpha-D-mannose + H+ -> alpha-D-mannosyl-beta-D-mannosyldiacetylchitobiosyldiphosphodolichol + GDP  (Golgi)
   Genes: KTR4 or KTR3 or KRE2 or YUR1 or KTR2 or KTR5 or KTR1 or KTR6
   Evidence: PMID 14752117, 21623372, 8631921, 9020857
   Note: model.S(604,171) curated (PR #222)

2. beta-1,4 mannosyltransferase, EC 2.4.1.142
   GDP-alpha-D-mannose + N,N'-diacetylchitobiosyldiphosphodolichol -> beta-D-mannosyldiacetylchitobiosyldiphosphodolichol + GDP + H+  (cytoplasm)
   Genes: ALG1
   Evidence: PMID 6368538
   Note: model.S(601,205) curated (PR #222)

3. dolichyl-phosphate D-mannosyltransferase, EC 2.4.1.83
   dolichyl phosphate [cytoplasm] + GDP-alpha-D-mannose [cytoplasm] -> dolichyl D-mannosyl phosphate [endoplasmic reticulum] + GDP [cytoplasm] + H+ [cytoplasm]
   Genes: DPM1
   Note: model.S(601,318) curated (PR #222)

4. dolichyl-phosphate-mannose--protein mannosyltransferase, EC 2.4.1.109
   dolichyl D-mannosyl phosphate -> dolichyl phosphate + mannan  (endoplasmic reticulum)
   Genes: (PMT2 and PMT1) or PMT5 or PMT4 or PMT3
   Note: model.S(602,319) curated (PR #222)

5. Dol-P-Man:Man(7)GlcNAc(2)-PP-Dol alpha-1,6-mannosyltransferase (EC 2.4.1.260) (Asparagine-linked glycosylation protein 12) (Dolichyl-P-Man:Man(7)GlcNAc(2)-PP-dolichyl-alpha-1,6-mannosyltransferase) (Extracellular mutant protein 39) (Mannosyltransferase ALG12)
   dolichyl D-mannosyl phosphate + G10596 <-> dolichyl phosphate + G10597  (endoplasmic reticulum)
   Genes: ALG12
   Note: added after new annotation (PR #142)

6. Endoplasmic reticulum mannosyl-oligosaccharide 1,2-alpha-mannosidase (EC 3.2.1.113) (ER alpha-1,2-mannosidase) (Man(9)-alpha-mannosidase), EC 3.2.1.-
   4 H2O + G00011 <-> G00012 + 4 D-mannose  (endoplasmic reticulum)
   Genes: MNS1 or MNL2
   Note: added after new annotation (PR #142)

7. alpha 1,2-mannosyloligosaccharide alpha-D-mannohydrolase, EC 3.2.1.113, 3.2.1.-
   H2O + G00011 <-> G10694 + D-mannose  (endoplasmic reticulum)
   Genes: MNS1 or MNL2
   Note: added after new annotation (PR #142)